Model Exported from COBRA Toolbox (hongzhonglu/yeast_GEM_multi_omics_analysis): Alternate carbon metabolism
Organism: Saccharomyces cerevisiae S288C
8 reactions and 5 genes.

1. D-arabinono-1,4-lactone oxidase
   D-arabinono-1,4-lactone + oxygen -> dehydro-D-arabinono-1,4-lactone + H+ + hydrogen peroxide  (cytoplasm)
   Genes: ALO1
   Note: model.S(601,283) curated (PR #222) | rxnDirection curated (PR #227)

2. 2-Deoxy-D-glucose 6-phosphate phosphohydrolase
   H2O + 2-deoxy-D-glucose 6-phosphate <-> phosphate + 2-deoxy-D-glucose  (cytoplasm)
   Genes: DOG2 or DOG1
   Note: added after new annotation (PR #142)

3. 4-nitrophenyl phosphate phosphohydrolase
   H2O + 4-nitrophenyl phosphate <-> H+ + phosphate + 4-nitrophenol  (cytoplasm)
   Genes: PHO13
   Note: added after new annotation (PR #142)

4. beta-glucosidase (methyl-alpha-D-glucoside)
   H2O + methyl alpha-D-glucopyranoside <-> D-glucose + methanol  (cytoplasm)

5. arabinose reductase (D-arabinose)
   D-arabinose + H+ + NADPH -> NADP(+) + D-arabinitol  (cytoplasm)
   Note: added after the Biolog update (PR #149); D-arabinose_C Source

6. Carboxylic ester hydrolases
   acetate + H+ + Hydroquinone -> H2O + 4-hydroxyphenyl acetate  (cytoplasm)
   Note: metabolites observed in metabolomics data (PR #156)

7. 3-oxopropanoate carboxy-lyase
   H+ + 3-oxopropanoate -> acetaldehyde + CO2  (cytoplasm)
   Note: metabolites observed in metabolomics data (PR #156)

8. D-ribulokinase
   ATP + D-ribulose <-> ADP + D-ribulose 5-phosphate + H+  (cytoplasm)
   Genes: YDR109C
   Note: New rxns from databases curation (PR #304)

Genes: ALO1, DOG2, DOG1, PHO13, YDR109C